C_saccharolyticum (behzadk/ParaGEM): Oxidative Phosphorylation
Organism: an organism or community that the file does not name
5 reactions and 4 genes.
The model file names no subsystems; reactions are grouped by the subsystem or pathway that their identifiers have in BiGG, VMH, KEGG or MetaCyc, so a group may be only a fragment of its pathway.

1. ATP synthase (four protons for one ATP) (periplasm), EC 3.6.3.14
   ADP [cytosol] + Phosphate [cytosol] + 4 H+ [periplasm] -> ATP [cytosol] + 3 H+ [cytosol] + H2O [cytosol]

2. Calcium transport via ABC system, EC 3.6.3.8
   ATP [cytosol] + H2O [cytosol] + Calcium [extracellular space] -> ADP [cytosol] + Calcium [cytosol] + H+ [cytosol] + Phosphate [cytosol]
   Genes: ADL05571_1

3. NAD transhydrogenase, EC 1.6.1.3
   NAD+ + NADPH -> NADH + NADP+  (cytosol)
   Genes: ADL06739_1

4. Trimethylamine N-oxide reductase (demethylmenaquinol 8)
   2-Demethylmenaquinol 8 [cytosol] + H+ [extracellular space] + Trimethylamine N-oxide [extracellular space] -> 2-Demethylmenaquinone 8 [cytosol] + H2O [extracellular space] + Trimethylamine [extracellular space]

5. Thioredoxin reductase (NADPH), EC 1.8.1.9
   H+ + NADPH + Oxidized thioredoxin -> NADP+ + Reduced thioredoxin  (cytosol)
   Genes: ADL03240_1 or ADL04122_1

Genes: ADL05571_1, ADL06739_1, ADL03240_1, ADL04122_1